Path2Models BMID000000141845: Lysine degradation
Organism: Chloracidobacterium thermophilum (strain B)
7 reactions and 18 genes.
The model assigns no subsystems; reactions are grouped by the KEGG pathway of their KEGG reaction, so a group may be only a fragment of its pathway. Arrows are two-way because the pipeline did not curate directions.

1. (S)-3-Hydroxybutanoyl-CoA hydro-lyase (MNXR1863_i), EC 4.2.1.-, 4.2.1.116, 4.2.1.17, 4.2.1.55
   H2O + crotonoyl-CoA(4-) <-> (S)-3-hydroxybutanoyl-CoA(4-)  (intracellular)
   Genes: Cabther_A1341 or Cabther_B0570 or Cabther_A2019 or MetaCyc_GHDQ_2375_MONOMER or MetaCyc_GHDQ_2913_MONOMER or MetaCyc_GHDQ_737_MONOMER or MetaCyc_GHDQ_1341_MONOMER or MetaCyc_GHDQ_1583_MONOMER

2. (S)-3-Hydroxybutanoyl-CoA:NAD+ oxidoreductase (MNXR2899_i), EC 1.1.1.157, 1.1.1.211, 1.1.1.35
   H(+) + NADH(2-) + acetoacetyl-CoA(4-) <-> (S)-3-hydroxybutanoyl-CoA(4-) + NAD(+)  (intracellular)
   Genes: Cabther_A1474 or Cabther_B0570 or Cabther_A0286 or Cabther_B0060

3. 4-Trimethylammoniobutanal:NAD+ 1-oxidoreductase (MNXR6959_i), EC 1.2.1.3, 1.2.1.47
   H2O + NAD(+) + 4-trimethylammoniobutanal <-> 2 H(+) + NADH(2-) + 4-(trimethylammonio)butanoate  (intracellular)
   Genes: Cabther_A1260

4. Butanoyl-CoA:(acceptor) 2,3-oxidoreductase (MNXR410_i), EC 1.3.1.44, 1.3.8.1, 1.3.99.2
   H(+) + NADH(2-) + crotonoyl-CoA(4-) <-> butanoyl-CoA + NAD(+)  (intracellular)
   Genes: Cabther_A0832 or Cabther_B0161

5. Acetyl-CoA:acetyl-CoA C-acetyltransferase (MNXR341_i), EC 2.3.1.16, 2.3.1.9
   CoA + acetoacetyl-CoA(4-) <-> 2 acetyl-CoA(4-)  (intracellular)
   Genes: Cabther_A1856 or Cabther_B0569

6. Glutaryl-CoA:(acceptor) 2,3-oxidoreductase (decarboxylating) (MNXR58248_i), EC 1.3.8.6, 1.3.99.7
   CO(2) + crotonoyl-CoA(4-) + a reduced electron-transfer flavoprotein <-> Electron-transferring flavoprotein + glutaryl-CoA(5-)  (intracellular)
   Genes: Cabther_A1054

7. Glutaryl-CoA:dihydrolipoamide S-succinyltransferase (MNXR15077_i), EC 2.3.1.61
   dihydrolipoylprotein + glutaryl-CoA(5-) <-> CoA + [Dihydrolipoyllysine-residue succinyltransferase] S-glutaryldihydrolipoyllysine  (intracellular)
   Genes: Cabther_A0753